Cysteine Metabolism in an organism or community that the file does not name
Subsystem of GCF_001421785 (apachecolab/GEM-Generation-Pipeline), a genome-scale metabolic model of an organism or community that the file does not name. It holds 19 reactions and 30 genes.
The model file names no subsystems; reactions are grouped by the subsystem or pathway that their identifiers have in BiGG, VMH, KEGG or MetaCyc, so a group may be only a fragment of its pathway.

reaction | equation | compartment | EC | gene rule | PMID
3-sulfino-alanine transaminase (irreversible) | 3-Sulfino-L-alanine + 2-Oxoglutarate + H+ <-> 3-Sulfinopyruvate + L-Glutamate | cytosol | 2.6.1.1 | - | -
Alanyl aminopeptidase (cys-gly) | Cys Gly + H2O -> L-Cysteine + Glycine | cytosol | 3.4.11.1, 3.4.11.2, 3.4.11.23, 3.4.13.-, 3.4.13.18 | WP_056424700.1 or WP_056424841.1 or WP_056425344.1 or WP_056425387.1 or WP_056425629.1 or WP_156347115.1 or (WP_056422147.1 and WP_056424841.1 and WP_056425011.1 and WP_082441969.1) | -
Cysteine Desulfhydrase | L-Cysteine + H2O -> Hydrogen sulfide + Ammonium + Pyruvate | cytosol | 4.4.1.1, 4.4.1.28, 4.4.1.8 | WP_056422750.1 or WP_056428893.1 | -
Cysteine synthase | O-Acetyl-L-serine + Hydrogen sulfide -> Acetate + L-Cysteine + H+ | cytosol | 2.5.1.47, 2.5.1.65 | WP_056423961.1 or WP_056428139.1 | -
Cysteine desulfurase | L-Cysteine <-> L-Alanine + Sulfur | cytosol | - | WP_056424008.1 | -
Cysteine transaminase | 2-Oxoglutarate + L-Cysteine -> L-Glutamate + Mercaptopyruvate | cytosol | 2.6.1.1, 2.6.1.3 | WP_056422844.1 | -
3-mercaptopyruvate sulfurtransferase | Hydrogen cyanide + Mercaptopyruvate -> H+ + Pyruvate + Thiocyanate | cytosol | 2.8.1.2 | WP_082441965.1 | -
Cysteine synthase | O-Acetyl-L-serine + Hydrogen sulfide -> Acetate + L-Cysteine + H+ | cytosol | 2.5.1.47, 2.5.1.65 | WP_056423961.1 | -
ASPA2 | 3-Sulfino-L-alanine + 2-Oxoglutarate + H+ -> 3-Sulfinopyruvate + L-Glutamate | cytosol | - | WP_056422844.1 | -
Sulfate adenyltransferase | ATP + GTP + H2O + Sulfate -> Adenosine 5'-phosphosulfate + GDP + Phosphate + Diphosphate | cytosol | 2.7.7.4 | WP_056423755.1 or (WP_056423755.1 and WP_056423757.1) | -
Adenylyl-sulfate kinase | Adenosine 5'-phosphosulfate + ATP -> ADP + H+ + 3'-Phosphoadenylyl sulfate | cytosol | 2.7.1.25 | WP_056423757.1 or (WP_056423755.1 and WP_056423757.1) | -
Phosphoadenylyl-sulfate reductase (thioredoxin) | 3'-Phosphoadenylyl sulfate + Reduced thioredoxin -> 2 H+ + Adenosine 3',5'-bisphosphate + Sulfite + Oxidized thioredoxin | cytosol | 1.8.4.8 | WP_056425277.1 or WP_056425489.1 or WP_235523946.1 or WP_235523949.1 or (WP_056425277.1 and WP_056425489.1) | -
3',5'-bisphosphate nucleotidase | H2O + Adenosine 3',5'-bisphosphate -> AMP + Phosphate | cytosol | 3.1.3.7, 3.1.3.97 | WP_056422608.1 or WP_056423760.1 or WP_056425368.1 | -
Sulfite reductase (NADPH2) | 5 H+ + 3 NADPH + Sulfite -> 3 H2O + Hydrogen sulfide + 3 NADP+ | cytosol | 1.8.1.2 | WP_056425272.1 or WP_200911488.1 | -
Phosphoadenylyl-sulfate reductase (glutaredoxin) | Glutaredoxin (reduced) + 3'-Phosphoadenylyl sulfate -> Glutaredoxin (oxidized) + 2 H+ + Adenosine 3',5'-bisphosphate + Sulfite | cytosol | 1.8.4.8 | WP_056425277.1 or WP_056425751.1 or WP_056425853.1 or (WP_056425277.1 and WP_056425751.1) | -
Serine O-acetyltransferase | Acetyl-CoA + L-Serine <-> O-Acetyl-L-serine + CoA | cytosol | 2.3.1.30 | WP_056423676.1 | -
Cysteine synthase  Thiosulfate | O-Acetyl-L-serine + Reduced thioredoxin + Thiosulfate -> Acetate + L-Cysteine + H+ + Sulfite + Oxidized thioredoxin | cytosol | 2.5.1.47, 2.5.1.49, 4.2.99.8 | WP_056423961.1 | -
O-acetyl-L-serine sulfhydrylase | O-Acetyl-L-serine + Thiosulfate -> Acetate + S-Sulfo-L-cysteine | cytosol | 2.5.1.47 | WP_056423961.1 | -
S-sulfo-L-cysteine sulfite lyase | 2 Reduced glutathione + S-Sulfo-L-cysteine -> L-Cysteine + Oxidized glutathione + H+ + Sulfite | cytosol | - | - | -